AGORA2 Salmonella enterica subsp enterica serovar Agona str 43 E 09: Phenylalanine metabolism
Organism: Salmonella enterica subsp enterica serovar Agona str 43 E 09
19 reactions and 30 genes.

- D-Erythrose 4-phosphate + H2O + Phosphoenolpyruvate => 2-Dehydro-3-deoxy-D-arabino-heptonate 7-phosphate + phosphate in the cytosol. 3-deoxy-D-arabino-heptulosonate 7-phosphate synthetase (EC 4.1.2.15), encoded by unknown gene and (SA43_RS20460 or SA43_RS12835 or SA43_RS26040) and unknown gene.
- 2-Dehydro-3-deoxy-D-arabino-heptonate 7-phosphate => 3-Dehydroquinate + phosphate in the cytosol. 3-dehydroquinate synthase (EC 4.2.3.4), encoded by WP_000439824.1 or SA43_RS27665.
- 3-Dehydroquinate => 3-Dehydroshikimate + H2O in the cytosol. 3-dehydroquinate dehydratase, irreversible (EC 4.2.1.10), encoded by SA43_RS12780.
- 3-Dehydroshikimate + H+ + NADPH <=> NADP+ + Shikimate in the cytosol. shikimate dehydrogenase (EC 1.1.1.25), encoded by SA43_RS27905 or SA43_RS12775 or WP_000166709.1 or SA43_RS24720 or WP_000451196.1 or WP_000383488.1.
- NAD+ + Shikimate <=> 3-Dehydroshikimate + H+ + NADH in the cytosol. shikimate:NAD+ 3-oxidoreductase, encoded by WP_000383488.1.
- ATP + Shikimate => ADP + H+ + Shikimate 5-phosphate in the cytosol. shikimate kinase (EC 2.7.1.71), encoded by 1265670.3.353_3.peg or 1265670.3.4615_1.peg.
- Phosphoenolpyruvate + Shikimate 5-phosphate <=> 5-O-(1-Carboxyvinyl)-3-phosphoshikimate + phosphate in the cytosol. 3-phosphoshikimate 1-carboxyvinyltransferase (EC 2.5.1.19), encoded by 1265670.3.2861_6.peg.
- 5-O-(1-Carboxyvinyl)-3-phosphoshikimate => chorismate + phosphate in the cytosol. chorismate synthase (EC 4.2.3.5), encoded by 1265670.3.163.peg.
- chorismate => Prephenate in the cytosol. chorismate mutase (EC 5.4.99.5), encoded by 1265670.3.3019_10_13.peg or 1265670.3.3021_10_23.peg.
- L-Arogenate + 2-Oxoglutarate <=> L-glutamate + Prephenate in the cytosol. L-arogenate aminotransferase, encoded by WP_000581214.1 or SA43_RS15235.
- 2-Oxoglutarate + L-phenylalanine <=> L-glutamate + keto-phenylpyruvate in the cytosol. Phenylalanine Transaminase (EC 2.6.1.1, 2.6.1.42, 2.6.1.5, 2.6.1.57, 2.6.1.58, 2.6.1.9), encoded by 1265670.3.2735_21.peg or 1265670.3.2881_21.peg or 1265670.3.3441_20.peg or 1265670.3.3726_16.peg.
- L-Arogenate + Oxaloacetate <=> L-aspartate + Prephenate in the cytosol. L-arogenate:2-oxoglutarate aminotransferase (EC 2.6.1.57), encoded by 1265670.3.2735_21.peg or 1265670.3.2881_21.peg or 1265670.3.3441_20.peg or 1265670.3.3726_16.peg.
- H+ + Prephenate => CO2 + H2O + keto-phenylpyruvate in the cytosol. prephenate dehydratase (EC 4.2.1.51), encoded by 1265670.3.3019_10_13.peg.
- NADP+ + Quinate <=> 3-Dehydroquinate + H+ + NADPH in the cytosol. L-quinate:NADP+ 3-oxidoreductase, encoded by WP_000383488.1.
- NAD+ + Quinate <=> 3-Dehydroquinate + H+ + NADH in the cytosol. Quinate:NAD+ 5-oxidoreductase, encoded by WP_000383488.1.
- H2O + 2-Hydroxy-6-oxonona-2,4-diene-1,9-dioate => H+ + 2-Oxopent-4-enoate + Succinate in the cytosol. 2-hydroxy-6-ketonona-2,4-dienedioic acid hydrolase (EC 3.7.1.-), encoded by WP_001098923.1 or SA43_RS22580.
- H2O + 2-hydroxy-6-ketononatrienedioate => Fumarate + H+ + 2-Oxopent-4-enoate in the cytosol. 2-hydroxy-6-ketononotrienedioate hydrolase (EC 3.7.1.14), encoded by SA43_RS22580 or WP_001098923.1.
- H+ + L-phenylalanine => CO2 + 2-phenylethanamine in the cytosol. L-Phenylalanine Carboxy-Lyase (EC 4.1.1.28, 4.1.1.53), encoded by SA43_RS23850 or WP_001005548.1.
- L-phenylalanine <=> trans-Cinnamate + Ammonium in the cytosol. L-Phenylalanine ammonia-lyase, encoded by WP_001095229.1 or SA43_RS17050.